AGORA2 Bacillus cereus W: Fatty acid synthesis (part 1 of 2)
Organism: Bacillus cereus W
128 reactions and 43 genes.

- 2-methylpropionyl-ACP,isobutyryl-ACP + proton + Malonyl-[acyl-carrier protein] → 4-methyl-3-oxo-pentanoyl-ACP + acyl carrier protein + Carbon dioxide in the cytosol. 2-methylpropionyl-ACPmalonyl-[acyl-carrier-protein] C-acyltransferase (decarboxylating) (EC 2.3.1.41), encoded by BCW_RS22145 and BCW_RS22150.
- 4-methyl-3-oxo-pentanoyl-ACP + proton + Nicotinamide adenine dinucleotide phosphate - reduced ⇌ 4-methyl-3-hydroxy-pentanoyl-ACP + Nicotinamide adenine dinucleotide phosphate in the cytosol. 4-methyl-3-oxo-pentanoyl-ACPNADP+ oxidoreductase (EC 1.1.1.100), encoded by BCW_RS11960 or BCW_RS19875 or BCW_RS06625 or BCW_RS20935 or BCW_RS26705 or BCW_RS14760.
- 3-methylbutanoyl-ACP,isovaleryl-ACP + proton + Malonyl-[acyl-carrier protein] → 5-methyl-3-oxo-hexanoyl-ACP + acyl carrier protein + Carbon dioxide in the cytosol. 3-methylbutanoyl-ACPmalonyl-[acyl-carrier-protein] C-acyltransferase (decarboxylating) (EC 2.3.1.41), encoded by BCW_RS22150 and BCW_RS22145.
- 5-methyl-3-oxo-hexanoyl-ACP + proton + Nicotinamide adenine dinucleotide phosphate - reduced ⇌ 5-methyl-3-hydroxy-hexanoyl-ACP + Nicotinamide adenine dinucleotide phosphate in the cytosol. 5-methyl-3-oxo-hexanoyl-ACPNADP+ oxidoreductase (EC 1.1.1.100), encoded by BCW_RS14760 or BCW_RS26705 or BCW_RS06625 or BCW_RS20935 or BCW_RS19875 or BCW_RS11960.
- 5-methyl-3-hydroxy-hexanoyl-ACP → 5-methyl-trans-hex-2-enoyl-ACP + Water in the cytosol. 5-methyl-3-hydroxy-hexanoyl-ACP hydro-lyase (EC 4.2.1.59), no gene assigned.
- 5-methyl-trans-hex-2-enoyl-ACP + proton + Nicotinamide adenine dinucleotide - reduced → 5-methyl-hexanoyl-ACP + Nicotinamide adenine dinucleotide in the cytosol. 5-methyl-trans-hex-2-enoyl-ACPNAD+ oxidoreductase (A-specific) (EC 1.3.1.9), encoded by BCW_RS21930.
- 5-methyl-hexanoyl-ACP + proton + Malonyl-[acyl-carrier protein] → 7-methyl-3-oxo-octanoyl-ACP + acyl carrier protein + Carbon dioxide in the cytosol. 5-methyl-hexanoyl-ACPmalonyl-[acyl-carrier-protein] C-acyltransferase (decarboxylating) (EC 2.3.1.41), encoded by BCW_RS22150 and BCW_RS22145.
- 7-methyl-3-oxo-octanoyl-ACP + proton + Nicotinamide adenine dinucleotide phosphate - reduced ⇌ 7-methyl-3-hydroxy-octanoyl-ACP + Nicotinamide adenine dinucleotide phosphate in the cytosol. 7-methyl-3-oxo-octanoyl-ACPNADP+ oxidoreductase (EC 1.1.1.100), encoded by BCW_RS11960 or BCW_RS19875 or BCW_RS06625 or BCW_RS20935 or BCW_RS26705 or BCW_RS14760.
- 7-methyl-3-hydroxy-octanoyl-ACP → 7-methyl-trans-oct-2-enoyl-ACP + Water in the cytosol. 7-methyl-3-hydroxy-octanoyl-ACP hydro-lyase (EC 4.2.1.59), no gene assigned.
- 7-methyl-trans-oct-2-enoyl-ACP + proton + Nicotinamide adenine dinucleotide - reduced → 7-methyl-octanoyl-ACP + Nicotinamide adenine dinucleotide in the cytosol. 7-methyl-trans-oct-2-enoyl-ACPNAD+ oxidoreductase (A-specific) (EC 1.3.1.9), encoded by BCW_RS21930.
- 7-methyl-octanoyl-ACP + proton + Malonyl-[acyl-carrier protein] → 9-methyl-3-oxo-decanoyl-ACP + acyl carrier protein + Carbon dioxide in the cytosol. 7-methyl-octanoyl-ACPmalonyl-[acyl-carrier-protein] C-acyltransferase (decarboxylating) (EC 2.3.1.41), encoded by BCW_RS22145 and BCW_RS22150.
- 9-methyl-3-oxo-decanoyl-ACP + proton + Nicotinamide adenine dinucleotide phosphate - reduced ⇌ 9-methyl-3-hydroxy-decanoyl-ACP + Nicotinamide adenine dinucleotide phosphate in the cytosol. 9-methyl-3-oxo-decanoyl-ACPNADP+ oxidoreductase (EC 1.1.1.100), encoded by BCW_RS14760 or BCW_RS26705 or BCW_RS06625 or BCW_RS20935 or BCW_RS19875 or BCW_RS11960.
- 9-methyl-3-hydroxy-decanoyl-ACP → 9-methyl-trans-dec-2-enoyl-ACP + Water in the cytosol. 9-methyl-3-hydroxy-decanoyl-ACP hydro-lyase (EC 4.2.1.59), no gene assigned.
- 9-methyl-trans-dec-2-enoyl-ACP + proton + Nicotinamide adenine dinucleotide - reduced → 9-methyl-decanoyl-ACP + Nicotinamide adenine dinucleotide in the cytosol. 9-methyl-trans-dec-2-enoyl-ACPNAD+ oxidoreductase (A-specific) (EC 1.3.1.9), encoded by BCW_RS21930.
- 9-methyl-decanoyl-ACP + proton + Malonyl-[acyl-carrier protein] → 11-methyl-3-oxo-dodecanoyl-ACP + acyl carrier protein + Carbon dioxide in the cytosol. 9-methyl-decanoyl-ACPmalonyl-[acyl-carrier-protein] C-acyltransferase (decarboxylating) (EC 2.3.1.41), encoded by BCW_RS22145 and BCW_RS22150.
- 11-methyl-3-oxo-dodecanoyl-ACP + proton + Nicotinamide adenine dinucleotide phosphate - reduced ⇌ 11-methyl-3-hydroxy-dodecanoyl-ACP + Nicotinamide adenine dinucleotide phosphate in the cytosol. 11-methyl-3-oxo-dodecanoyl-ACPNADP+ oxidoreductase (EC 1.1.1.100), encoded by BCW_RS11960 or BCW_RS19875 or BCW_RS20935 or BCW_RS06625 or BCW_RS26705 or BCW_RS14760.
- 11-methyl-3-hydroxy-dodecanoyl-ACP → 11-methyl-trans-dodec-2-enoyl-ACP + Water in the cytosol. 11-methyl-3-hydroxy-dodecanoyl-ACP hydro-lyase (EC 4.2.1.59), no gene assigned.
- 11-methyl-trans-dodec-2-enoyl-ACP + proton + Nicotinamide adenine dinucleotide - reduced → 11-methyl-dodecanoyl-ACP + Nicotinamide adenine dinucleotide in the cytosol. 11-methyl-trans-dodec-2-enoyl-ACPNAD+ oxidoreductase (A-specific) (EC 1.3.1.9), encoded by BCW_RS21930.
- 11-methyl-dodecanoyl-ACP + proton + Malonyl-[acyl-carrier protein] → 13-methyl-3-oxo-tetra-decanoyl-ACP + acyl carrier protein + Carbon dioxide in the cytosol. 11-methyl-dodecanoyl-ACPmalonyl-[acyl-carrier-protein] C-acyltransferase (decarboxylating) (EC 2.3.1.41), encoded by BCW_RS22145 and BCW_RS22150.
- 13-methyl-3-oxo-tetra-decanoyl-ACP + proton + Nicotinamide adenine dinucleotide phosphate - reduced ⇌ 13-methyl-3-hydroxy-tetra-decanoyl-ACP + Nicotinamide adenine dinucleotide phosphate in the cytosol. 13-methyl-3-oxo-tetra-decanoyl-ACPNADP+ oxidoreductase (EC 1.1.1.100), encoded by BCW_RS14760 or BCW_RS26705 or BCW_RS20935 or BCW_RS06625 or BCW_RS19875 or BCW_RS11960.
- 13-methyl-3-hydroxy-tetra-decanoyl-ACP → 13-methyl-trans-tetra-dec-2-enoyl-ACP + Water in the cytosol. 13-methyl-3-hydroxy-tetra-decanoyl-ACP hydro-lyase (EC 4.2.1.59), no gene assigned.
- 13-methyl-trans-tetra-dec-2-enoyl-ACP + proton + Nicotinamide adenine dinucleotide - reduced → 13-methyl-tetra-decanoyl-ACP + Nicotinamide adenine dinucleotide in the cytosol. 13-methyl-trans-tetra-dec-2-enoyl-ACPNAD+ oxidoreductase (A-specific) (EC 1.3.1.9), encoded by BCW_RS21930.
- 13-methyl-tetra-decanoyl-ACP + proton + Malonyl-[acyl-carrier protein] → 15-methyl-3-oxo-hexa-decanoyl-ACP + acyl carrier protein + Carbon dioxide in the cytosol. 13-methyl-tetra-decanoyl-ACPmalonyl-[acyl-carrier-protein] C-acyltransferase (decarboxylating) (EC 2.3.1.41), encoded by BCW_RS22145 and BCW_RS22150.
- 15-methyl-3-oxo-hexa-decanoyl-ACP + proton + Nicotinamide adenine dinucleotide phosphate - reduced ⇌ 15-methyl-3-hydroxy-hexa-decanoyl-ACP + Nicotinamide adenine dinucleotide phosphate in the cytosol. 15-methyl-3-oxo-hexa-decanoyl-ACPNADP+ oxidoreductase (EC 1.1.1.100), encoded by BCW_RS14760 or BCW_RS19875 or BCW_RS11960 or BCW_RS26705 or BCW_RS06625 or BCW_RS20935.
- 15-methyl-3-hydroxy-hexa-decanoyl-ACP → 15-methyl-trans-hexa-dec-2-enoyl-ACP + Water in the cytosol. 15-methyl-3-hydroxy-hexa-decanoyl-ACP hydro-lyase (EC 4.2.1.59), no gene assigned.
- 15-methyl-trans-hexa-dec-2-enoyl-ACP + proton + Nicotinamide adenine dinucleotide - reduced → 15-methyl-hexa-decanoyl-ACP + Nicotinamide adenine dinucleotide in the cytosol. 15-methyl-trans-hexa-dec-2-enoyl-ACPNAD+ oxidoreductase (A-specific) (EC 1.3.1.9), encoded by BCW_RS21930.
- 2-methylbutanoyl-ACP,2-methylbutyryl-ACP + proton + Malonyl-[acyl-carrier protein] → 4-methyl-3-oxo-hexanoyl-ACP + acyl carrier protein + Carbon dioxide in the cytosol. 4-methyl-3-oxo-hexanoyl-ACPmalonyl-[acyl-carrier-protein] C-acyltransferase (decarboxylating) (EC 2.3.1.41), encoded by BCW_RS22145 and BCW_RS22150.
- 4-methyl-3-oxo-hexanoyl-ACP + proton + Nicotinamide adenine dinucleotide phosphate - reduced ⇌ 4-methyl-3-hydroxy-hexanoyl-ACP + Nicotinamide adenine dinucleotide phosphate in the cytosol. 4-methyl-3-oxo-hexanoyl-ACPNADP+ oxidoreductase (EC 1.1.1.100), encoded by BCW_RS14760 or BCW_RS19875 or BCW_RS11960 or BCW_RS26705 or BCW_RS06625 or BCW_RS20935.
- 4-methyl-3-hydroxy-hexanoyl-ACP → 4-methyl-trans-hex-2-enoyl-ACP + Water in the cytosol. 4-methyl-3-hydroxy-hexanoyl-ACP hydro-lyase (EC 4.2.1.59), no gene assigned.
- 4-methyl-trans-hex-2-enoyl-ACP + proton + Nicotinamide adenine dinucleotide - reduced → 4-methyl-hexanoyl-ACP + Nicotinamide adenine dinucleotide in the cytosol. 4-methyl-trans-hex-2-enoyl-ACPNAD+ oxidoreductase (A-specific) (EC 1.3.1.9), encoded by BCW_RS21930.
- 4-methyl-hexanoyl-ACP + proton + Malonyl-[acyl-carrier protein] → 6-methyl-3-oxo-octanoyl-ACP + acyl carrier protein + Carbon dioxide in the cytosol. 4-methyl-hexanoyl-ACPmalonyl-[acyl-carrier-protein] C-acyltransferase (decarboxylating) (EC 2.3.1.41), encoded by BCW_RS22150 and BCW_RS22145.
- 6-methyl-3-oxo-octanoyl-ACP + proton + Nicotinamide adenine dinucleotide phosphate - reduced ⇌ 6-methyl-3-hydroxy-octanoyl-ACP + Nicotinamide adenine dinucleotide phosphate in the cytosol. 6-methyl-3-oxo-octanoyl-ACPNADP+ oxidoreductase (EC 1.1.1.100), encoded by BCW_RS20935 or BCW_RS06625 or BCW_RS26705 or BCW_RS11960 or BCW_RS19875 or BCW_RS14760.
- 6-methyl-3-hydroxy-octanoyl-ACP → 6-methyl-trans-oct-2-enoyl-ACP + Water in the cytosol. 6-methyl-3-hydroxy-octanoyl-ACP hydro-lyase (EC 4.2.1.59), no gene assigned.
- 6-methyl-trans-oct-2-enoyl-ACP + proton + Nicotinamide adenine dinucleotide - reduced → 6-methyl-octanoyl-ACP + Nicotinamide adenine dinucleotide in the cytosol. 6-methyl-trans-oct-2-enoyl-ACPNAD+ oxidoreductase (A-specific) (EC 1.3.1.9), encoded by BCW_RS21930.
- 6-methyl-octanoyl-ACP + proton + Malonyl-[acyl-carrier protein] → 8-methyl-3-oxo-decanoyl-ACP + acyl carrier protein + Carbon dioxide in the cytosol. 6-methyl-octanoyl-ACPmalonyl-[acyl-carrier-protein] C-acyltransferase (decarboxylating) (EC 2.3.1.41), encoded by BCW_RS22145 and BCW_RS22150.
- 8-methyl-3-oxo-decanoyl-ACP + proton + Nicotinamide adenine dinucleotide phosphate - reduced ⇌ 8-methyl-3-hydroxy-decanoyl-ACP + Nicotinamide adenine dinucleotide phosphate in the cytosol. 8-methyl-3-oxo-decanoyl-ACPNADP+ oxidoreductase (EC 1.1.1.100), encoded by BCW_RS14760 or BCW_RS20935 or BCW_RS06625 or BCW_RS26705 or BCW_RS11960 or BCW_RS19875.
- 8-methyl-3-hydroxy-decanoyl-ACP → 8-methyl-trans-dec-2-enoyl-ACP + Water in the cytosol. 8-methyl-3-hydroxy-decanoyl-ACP hydro-lyase (EC 4.2.1.59), no gene assigned.
- 8-methyl-trans-dec-2-enoyl-ACP + proton + Nicotinamide adenine dinucleotide - reduced → 8-methyl-decanoyl-ACP + Nicotinamide adenine dinucleotide in the cytosol. 8-methyl-trans-dec-2-enoyl-ACPNAD+ oxidoreductase (A-specific) (EC 1.3.1.9), encoded by BCW_RS21930.
- 8-methyl-decanoyl-ACP + proton + Malonyl-[acyl-carrier protein] → 10-methyl-3-oxo-dodecanoyl-ACP + acyl carrier protein + Carbon dioxide in the cytosol. 8-methyl-decanoyl-ACPmalonyl-[acyl-carrier-protein] C-acyltransferase (decarboxylating) (EC 2.3.1.41), encoded by BCW_RS22150 and BCW_RS22145.
- 10-methyl-3-oxo-dodecanoyl-ACP + proton + Nicotinamide adenine dinucleotide phosphate - reduced ⇌ 10-methyl-3-hydroxy-dodecanoyl-ACP + Nicotinamide adenine dinucleotide phosphate in the cytosol. 10-methyl-3-oxo-dodecanoyl-ACPNADP+ oxidoreductase (EC 1.1.1.100), encoded by BCW_RS26705 or BCW_RS20935 or BCW_RS06625 or BCW_RS19875 or BCW_RS11960 or BCW_RS14760.
- 10-methyl-3-hydroxy-dodecanoyl-ACP → 10-methyl-trans-dodec-2-enoyl-ACP + Water in the cytosol. 10-methyl-3-hydroxy-dodecanoyl-ACP hydro-lyase (EC 4.2.1.59), no gene assigned.
- 10-methyl-trans-dodec-2-enoyl-ACP + proton + Nicotinamide adenine dinucleotide - reduced → 10-methyl-dodecanoyl-ACP + Nicotinamide adenine dinucleotide in the cytosol. 10-methyl-trans-dodec-2-enoyl-ACPNAD+ oxidoreductase (A-specific) (EC 1.3.1.9), encoded by BCW_RS21930.
- 10-methyl-dodecanoyl-ACP + proton + Malonyl-[acyl-carrier protein] → 12-methyl-3-oxo-tetra-decanoyl-ACP + acyl carrier protein + Carbon dioxide in the cytosol. 10-methyl-dodecanoyl-ACPmalonyl-[acyl-carrier-protein] C-acyltransferase (decarboxylating) (EC 2.3.1.41), encoded by BCW_RS22145 and BCW_RS22150.
- 12-methyl-3-oxo-tetra-decanoyl-ACP + proton + Nicotinamide adenine dinucleotide phosphate - reduced ⇌ 12-methyl-3-hydroxy-tetra-decanoyl-ACP + Nicotinamide adenine dinucleotide phosphate in the cytosol. 12-methyl-3-oxo-tetra-decanoyl-ACPNADP+ oxidoreductase (EC 1.1.1.100), encoded by BCW_RS26705 or BCW_RS20935 or BCW_RS06625 or BCW_RS19875 or BCW_RS11960 or BCW_RS14760.
- 12-methyl-3-hydroxy-tetra-decanoyl-ACP → 12-methyl-trans-tetra-dec-2-enoyl-ACP + Water in the cytosol. 12-methyl-3-hydroxy-tetra-decanoyl-ACP hydro-lyase (EC 4.2.1.59), no gene assigned.
- 12-methyl-trans-tetra-dec-2-enoyl-ACP + proton + Nicotinamide adenine dinucleotide - reduced → 12-methyl-tetra-decanoyl-ACP + Nicotinamide adenine dinucleotide in the cytosol. 12-methyl-trans-tetra-dec-2-enoyl-ACPNAD+ oxidoreductase (A-specific) (EC 1.3.1.9), encoded by BCW_RS21930.
- 12-methyl-tetra-decanoyl-ACP + proton + Malonyl-[acyl-carrier protein] → 14-methyl-3-oxo-hexa-decanoyl-ACP + acyl carrier protein + Carbon dioxide in the cytosol. 12-methyl-tetra-decanoyl-ACPmalonyl-[acyl-carrier-protein] C-acyltransferase (decarboxylating) (EC 2.3.1.41), encoded by BCW_RS22145 and BCW_RS22150.
- 14-methyl-3-oxo-hexa-decanoyl-ACP + proton + Nicotinamide adenine dinucleotide phosphate - reduced ⇌ 14-methyl-3-hydroxy-hexa-decanoyl-ACP + Nicotinamide adenine dinucleotide phosphate in the cytosol. 14-methyl-3-oxo-hexa-decanoyl-ACPNADP+ oxidoreductase (EC 1.1.1.100), encoded by BCW_RS19875 or BCW_RS11960 or BCW_RS26705 or BCW_RS20935 or BCW_RS06625 or BCW_RS14760.
- 14-methyl-3-hydroxy-hexa-decanoyl-ACP → 14-methyl-trans-hexa-dec-2-enoyl-ACP + Water in the cytosol. 14-methyl-3-hydroxy-hexa-decanoyl-ACP hydro-lyase (EC 4.2.1.59), no gene assigned.
- 14-methyl-trans-hexa-dec-2-enoyl-ACP + proton + Nicotinamide adenine dinucleotide - reduced → 14-methyl-hexa-decanoyl-ACP + Nicotinamide adenine dinucleotide in the cytosol. 14-methyl-trans-hexa-dec-2-enoyl-ACPNAD+ oxidoreductase (A-specific) (EC 1.3.1.9), encoded by BCW_RS21930.
- 10-methyl-trans-undec-2-enoyl-ACP + proton + Nicotinamide adenine dinucleotide - reduced → 10-methyl-undecanoyl-ACP + Nicotinamide adenine dinucleotide in the cytosol. 10-methyl-trans-undec-2-enoyl-ACPNAD+ oxidoreductase (A-specific) (EC 1.3.1.9), encoded by BCW_RS21930.
- 10-methyl-undecanoyl-ACP + proton + Malonyl-[acyl-carrier protein] → 12-methyl-3-oxo-tridecanoyl-ACP + acyl carrier protein + Carbon dioxide in the cytosol. 10-methyl-undecanoyl-ACPmalonyl-[acyl-carrier-protein] C-acyltransferase (decarboxylating) (EC 2.3.1.41), encoded by BCW_RS22145 and BCW_RS22150.
- 12-methyl-3-oxo-tridecanoyl-ACP + proton + Nicotinamide adenine dinucleotide phosphate - reduced ⇌ 12-methyl-3-hydroxy-tridecanoyl-ACP + Nicotinamide adenine dinucleotide phosphate in the cytosol. 12-methyl-3-oxo-tridecanoyl-ACPNADP+ oxidoreductase (EC 1.1.1.100), encoded by BCW_RS14760 or BCW_RS19875 or BCW_RS11960 or BCW_RS26705 or BCW_RS06625 or BCW_RS20935.
- 12-methyl-trans-tridec-2-enoyl-ACP + proton + Nicotinamide adenine dinucleotide - reduced → 12-methyl-tridecanoyl-ACP + Nicotinamide adenine dinucleotide in the cytosol. 12-methyl-trans-tridec-2-enoyl-ACPNAD+ oxidoreductase (A-specific) (EC 1.3.1.9), encoded by BCW_RS21930.
- 12-methyl-tridecanoyl-ACP + proton + Malonyl-[acyl-carrier protein] → 14-methyl-3-oxo-pentadecanoyl-ACP + acyl carrier protein + Carbon dioxide in the cytosol. 12-methyl-tridecanoyl-ACPmalonyl-[acyl-carrier-protein] C-acyltransferase (decarboxylating) (EC 2.3.1.41), encoded by BCW_RS22145 and BCW_RS22150.
- 14-methyl-3-oxo-pentadecanoyl-ACP + proton + Nicotinamide adenine dinucleotide phosphate - reduced ⇌ 14-methyl-3-hydroxy-pentadecanoyl-ACP + Nicotinamide adenine dinucleotide phosphate in the cytosol. 14-methyl-3-oxo-pentadecanoyl-ACPNADP+ oxidoreductase (EC 1.1.1.100), encoded by BCW_RS14760 or BCW_RS26705 or BCW_RS06625 or BCW_RS20935 or BCW_RS19875 or BCW_RS11960.
- 14-methyl-trans-pentadec-2-enoyl-ACP + proton + Nicotinamide adenine dinucleotide - reduced → 14-methyl-pentadecanoyl-ACP + Nicotinamide adenine dinucleotide in the cytosol. 14-methyl-trans-pentadec-2-enoyl-ACPNAD+ oxidoreductase (A-specific) (EC 1.3.1.9), encoded by BCW_RS21930.
- 4-methyl-trans-pent-2-enoyl-ACP + proton + Nicotinamide adenine dinucleotide - reduced → 4-methyl-pentanoyl-ACP + Nicotinamide adenine dinucleotide in the cytosol. 4-methyl-trans-pent-2-enoyl-ACPNAD+ oxidoreductase (A-specific) (EC 1.3.1.9), encoded by BCW_RS21930.
- 4-methyl-pentanoyl-ACP + proton + Malonyl-[acyl-carrier protein] → 6-methyl-3-oxo-heptanoyl-ACP + acyl carrier protein + Carbon dioxide in the cytosol. 4-methyl-pentanoyl-ACPmalonyl-[acyl-carrier-protein] C-acyltransferase (decarboxylating) (EC 2.3.1.41), encoded by BCW_RS22145 and BCW_RS22150.
- 6-methyl-3-oxo-heptanoyl-ACP + proton + Nicotinamide adenine dinucleotide phosphate - reduced ⇌ 6-methyl-3-hydroxy-heptanoyl-ACP + Nicotinamide adenine dinucleotide phosphate in the cytosol. 6-methyl-3-oxo-heptanoyl-ACPNADP+ oxidoreductase (EC 1.1.1.100), encoded by BCW_RS14760 or BCW_RS19875 or BCW_RS11960 or BCW_RS26705 or BCW_RS20935 or BCW_RS06625.
- 6-methyl-trans-hept-2-enoyl-ACP + proton + Nicotinamide adenine dinucleotide - reduced → 6-methyl-heptanoyl-ACP + Nicotinamide adenine dinucleotide in the cytosol. 6-methyl-trans-hept-2-enoyl-ACPNAD+ oxidoreductase (A-specific) (EC 1.3.1.9), encoded by BCW_RS21930.
- 6-methyl-heptanoyl-ACP + proton + Malonyl-[acyl-carrier protein] → 8-methyl-3-oxo-nonanoyl-ACP + acyl carrier protein + Carbon dioxide in the cytosol. 6-methyl-heptanoyl-ACPmalonyl-[acyl-carrier-protein] C-acyltransferase (decarboxylating) (EC 2.3.1.41), encoded by BCW_RS22145 and BCW_RS22150.
- 8-methyl-3-oxo-nonanoyl-ACP + proton + Nicotinamide adenine dinucleotide phosphate - reduced ⇌ 8-methyl-3-hydroxy-nonanoyl-ACP + Nicotinamide adenine dinucleotide phosphate in the cytosol. 8-methyl-3-oxo-nonanoyl-ACPNADP+ oxidoreductase (EC 1.1.1.100), encoded by BCW_RS26705 or BCW_RS06625 or BCW_RS20935 or BCW_RS19875 or BCW_RS11960 or BCW_RS14760.
- 8-methyl-trans-non-2-enoyl-ACP + proton + Nicotinamide adenine dinucleotide - reduced → 8-methyl-nonanoyl-ACP + Nicotinamide adenine dinucleotide in the cytosol. 8-methyl-trans-non-2-enoyl-ACPNAD+ oxidoreductase (A-specific) (EC 1.3.1.9), encoded by BCW_RS21930.
- 8-methyl-nonanoyl-ACP + proton + Malonyl-[acyl-carrier protein] → 10-methyl-3-oxo-undecanoyl-ACP + acyl carrier protein + Carbon dioxide in the cytosol. 8-methyl-nonanoyl-ACPmalonyl-[acyl-carrier-protein] C-acyltransferase (decarboxylating) (EC 2.3.1.41), encoded by BCW_RS22145 and BCW_RS22150.
- 10-methyl-3-oxo-undecanoyl-ACP + proton + Nicotinamide adenine dinucleotide phosphate - reduced ⇌ 10-methyl-3-hydroxy-undecanoyl-ACP + Nicotinamide adenine dinucleotide phosphate in the cytosol. 10-methyl-3-oxo-undecanoyl-ACPNADP+ oxidoreductase (EC 1.1.1.100), encoded by BCW_RS14760 or BCW_RS19875 or BCW_RS11960 or BCW_RS26705 or BCW_RS20935 or BCW_RS06625.
- 2-Methylprop-2-enoyl-CoA + Water → (S)-3-Hydroxyisobutyryl-CoA in the cytosol. 3-hydroxyacyl-CoA dehydratase (3-hydroxyisobutyryl-CoA) (EC 4.2.1.17), encoded by BCW_RS13175 or WP_000454174.1 or WP_000787370.1 or WP_000025004.1 or WP_000914184.1 or WP_001985332.1 or WP_000445567.1 or WP_000911295.1.